Parabacteroides_goldsteinii_strain_BFG_241 (FreilichLab/Supplementary_methanogenesis): Geraniol degradation
Organism: Parabacteroides goldsteinii
4 reactions and 3 genes.
The model file names no subsystems; reactions are grouped by the subsystem or pathway that their identifiers have in BiGG, VMH, KEGG or MetaCyc, so a group may be only a fragment of its pathway.

1. 3 hydroxy 3 4 methylpent 3 en 1 ylglutaryl CoA acetate lyase 7 methyl 3 oxooct 6 enoyl CoA forming (rxn07879_c0), EC 4.1.3.26, 4.1.3.4
   3-Hydroxy-3-(4-methylpent-3-en-1-yl)glutaryl-CoA ⇌ 7-Methyl-3-oxo-6-octenoyl-CoA + Acetate  (cytosol_0)
   Genes: fig_6666666_927559_peg_4500 or fig_6666666_927559_peg_2789

2. rxn07876 (rxn07876_c0), EC 1.2.1.-
   H2O + (R)-(+)-Citronellal + NAD ⇌ 2 H+ + NADH + Citronellate  (cytosol_0)
   Genes: fig_6666666_927559_peg_5103

3. rxn07885 (rxn07885_c0), EC 1.2.1.-
   H2O + (S)-(-)-Citronellal + NAD ⇌ 2 H+ + NADH + Citronellate  (cytosol_0)
   Genes: fig_6666666_927559_peg_5103

4. rxn07875 (rxn07875_c0), EC 1.2.1.-, 1.2.1.86
   Geranial + H2O + NAD ⇌ 2 H+ + NADH + Geranic acid  (cytosol_0)
   Genes: fig_6666666_927559_peg_5103

Genes: fig_6666666_927559_peg_4500, fig_6666666_927559_peg_2789, fig_6666666_927559_peg_5103